Pyruvate metabolism in Eggerthella lenta DSM 2243
Subsystem of 479437.5 (emmamglass/PATHGENN), a genome-scale metabolic model of Eggerthella lenta DSM 2243. It holds 11 reactions and 17 genes.
The model file names no subsystems; reactions are grouped by the subsystem or pathway that their identifiers have in BiGG, VMH, KEGG or MetaCyc, so a group may be only a fragment of its pathway.
Gene identifiers with a prefix, such as bme:BMEI0164, appear to be sequence matches in KEGG and can belong to other species.

- (R)-S-Lactoylglutathione <-> GSH + 2-Oxopropanal in the cytosol. (R)-S-Lactoylglutathione methylglyoxal-lyase (isomerizing) (EC 4.4.1.5), encoded by bme:BMEI0164 or ele:Elen_2217 or cpor:BED41_12395.
- H2O + (R)-S-Lactoylglutathione <-> GSH + H+ + D-Lactate in the cytosol. Glyoxalase Ii (EC 3.1.2.6), encoded by ele:Elen_2719 or bih:BIP78_0937 or scd:Spica_1159.
- H2O + 2-Oxopropanal -> H+ + D-Lactate in the cytosol. (R)-Lactate Hydro-Lyase (EC 4.2.1.130), encoded by amyc:CU254_23335.
- L-Lactate + 2 Cytochrome c3+ <-> Pyruvate + 2 H+ + 2 Cytochrome c2+ in the cytosol. L-Lactate Dehydrogenase (Ferricytochrome) (EC 1.1.2.3), encoded by spiu:SPICUR_03650.
- NTP + Pyruvate <-> NDP + Phosphoenolpyruvate + H+ in the cytosol. NTP:pyruvate O2-phosphotransferase (EC 2.7.1.40), encoded by ele:Elen_1115.
- H2O + CO2 + Phosphoenolpyruvate <-> Phosphate + Oxaloacetate + H+ in the cytosol. Phosphoenolpyruvate Carboxylase (EC 4.1.1.31), encoded by ele:Elen_2973.
- Oxaloacetate + H+ -> CO2 + Pyruvate in the cytosol. Oxaloacetate Carboxy-Lyase (Pyruvate-Forming) (EC 1.1.1.38, 1.1.1.40, 4.1.1.112), encoded by ele:Elen_2542.
- ATP + Phosphate + Pyruvate -> PPi + AMP + Phosphoenolpyruvate + 2 H+ in the cytosol. Ppdk (EC 2.7.9.1), encoded by ele:Elen_1387.
- H2O + Acetylphosphate -> Phosphate + Acetate + H+ in the cytosol. Acylphosphatase (EC 3.6.1.7), encoded by tna:CTN_1147.
- ATP + Acetate -> Acetyl adenylate + PPi in the cytosol. ATP:acetate adenylyltransferase (EC 6.2.1.1), encoded by ele:Elen_1708 or ele:Elen_1701 or rch:RUM_09930 or ele:Elen_0706.
- CoA + Acetyl adenylate <-> AMP + Acetyl-CoA + H+ in the cytosol. Acetyl Adenylate:Coa Acetyltransferase (EC 6.2.1.1), encoded by ele:Elen_1708 or ele:Elen_1701 or rch:RUM_09930 or ele:Elen_0706.